One subsystem of phaeogem Ectocarpus sp6 SP, a genome-scale metabolic model of Ectocarpus: 6 reactions and 20 genes.

- UDP-N-acetyl-α-D-glucosamine + a 3-O-[β-D-GlcA-(1→3)-β-D-Gal-(1→3)-β-D-Gal-(1→4)-β-D-Xyl]-[core protein] => a 3-O-[α-D-GlcNAc-(1→4)-β-D-GlcA-(1→3)-β-D-Gal-(1→3)-β-D-Gal-(1→4)-β-D-Xyl]-[core protein] + H+ + UDP in the cytosol. 2.4.1.223-RXN, encoded by (Ecto_sp6_S_contig99_18838_1) or (Ecto_sp6_S_contig16_4399_1).
- UDP-α-D-glucuronate + a 3-O-[α-D-GlcNAc-(1→4)-β-D-GlcA-(1→3)-β-D-Gal-(1→3)-β-D-Gal-(1→4)-β-D-Xyl]-[core protein] => H+ + a 3-O-[β-D-GlcA-(1→3)-α-D-GlcNAc-(1→4)-β-D-GlcA-(1→3)-β-D-Gal-(1→3)-β-D-Gal-(1→4)-β-D-Xyl]-[core protein] + UDP in the cytosol. N-acetylglucosaminyl-proteoglycan 4-beta-glucuronosyltransferase, encoded by (Ecto_sp6_S_contig86_17773_1 and Ecto_sp6_S_contig86_17772_1 and Ecto_sp6_S_contig110_1452_1) or (Ecto_sp6_S_contig221_6985_1 and Ecto_sp6_S_contig155_4284_1) or (Ecto_sp6_S_contig2_5736_1) or (Ecto_sp6_S_contig147_3876_1) or (Ecto_sp6_S_contig99_18838_1) or (Ecto_sp6_S_contig16_4399_1) or (Ecto_sp6_S_contig221_6985_1 and Ecto_sp6_S_contig110_1452_1 and Ecto_sp6_S_contig86_17772_1 and Ecto_sp6_S_contig13_2721_1 and Ecto_sp6_S_contig2_5736_1 and Ecto_sp6_S_contig19_5440_1 and Ecto_sp6_S_contig86_17766_1 and Ecto_sp6_S_contig86_17773_1 and Ecto_sp6_S_contig155_4284_1 and Ecto_sp6_S_contig86_17769_1 and Ecto_sp6_S_contig147_3876_1) or (Ecto_sp6_S_contig2_5736_1 and Ecto_sp6_S_contig19_5440_1) or (Ecto_sp6_S_contig86_17772_1 and Ecto_sp6_S_contig110_1452_1 and Ecto_sp6_S_contig86_17766_1 and Ecto_sp6_S_contig86_17773_1 and Ecto_sp6_S_contig86_17769_1) or (Ecto_sp6_S_contig13_2721_1) or (Ecto_sp6_S_contig86_17766_1).
- UDP-N-acetyl-α-D-glucosamine + a 3-O-[β-D-GlcA-(1→3)-α-D-GlcNAc-(1→4)-β-D-GlcA-(1→3)-β-D-Gal-(1→3)-β-D-Gal-(1→4)-β-D-Xyl]-[core protein] => a 3-O-[α-D-GlcNAc-(1→4)-β-D-GlcA-(1→3)-α-D-GlcNAc-(1→4)-β-D-GlcA-(1→3)-β-D-Gal-(1→3)-β-D-Gal-(1→4)-β-D-Xyl]-[core protein] + UDP + H+ in the cytosol. UDP-N-acetyl-D-glucosamine:beta-D-glucuronosyl-(1->4)-N-acetyl-alpha-D-glucosaminyl-proteoglycan 4-alpha-N-acetylglucosaminyltransferase, encoded by (Ecto_sp6_S_contig2_5736_1 and Ecto_sp6_S_contig19_5440_1) or (Ecto_sp6_S_contig221_6985_1 and Ecto_sp6_S_contig155_4284_1) or (Ecto_sp6_S_contig16_4399_1) or (Ecto_sp6_S_contig99_18838_1) or (Ecto_sp6_S_contig86_17772_1 and Ecto_sp6_S_contig110_1452_1 and Ecto_sp6_S_contig86_17766_1 and Ecto_sp6_S_contig86_17773_1 and Ecto_sp6_S_contig86_17769_1) or (Ecto_sp6_S_contig13_2721_1) or (Ecto_sp6_S_contig86_17766_1) or (Ecto_sp6_S_contig147_3876_1) or (Ecto_sp6_S_contig86_17773_1 and Ecto_sp6_S_contig86_17772_1 and Ecto_sp6_S_contig110_1452_1) or (Ecto_sp6_S_contig2_5736_1) or (Ecto_sp6_S_contig221_6985_1 and Ecto_sp6_S_contig110_1452_1 and Ecto_sp6_S_contig86_17772_1 and Ecto_sp6_S_contig13_2721_1 and Ecto_sp6_S_contig2_5736_1 and Ecto_sp6_S_contig19_5440_1 and Ecto_sp6_S_contig86_17766_1 and Ecto_sp6_S_contig86_17773_1 and Ecto_sp6_S_contig155_4284_1 and Ecto_sp6_S_contig86_17769_1 and Ecto_sp6_S_contig147_3876_1).
- a deacetylated heparosan-[core protein] + 3'-phosphoadenylyl-sulfate => a heparan sulfate containing α-D-N-sulfoglucosamine + adenosine 3',5'-bisphosphate in the cytosol. [heparan sulfate]-glucosamine N-sulfotransferase, encoded by Ecto_sp6_S_contig26_8036_1.
- a heparan sulfate containing α-D-N-sulfoglucosamine + 3'-phosphoadenylyl-sulfate => a [heparan sulfate] containing α-D-N-sulfoglucosamine 3-O-sulfate + adenosine 3',5'-bisphosphate + H+ in the cytosol. 3'-phosphoadenylyl-sulfate:[heparan sulfate]-glucosamine 3-sulfotransferase, encoded by (Ecto_sp6_S_contig32_9698_1) or (Ecto_sp6_S_contig5_13281_1) or (Ecto_sp6_S_contig66_15540_1 and Ecto_sp6_S_contig66_15538_1) or (Ecto_sp6_S_contig93_18463_1).
- a heparan sulfate containing α-D-N-sulfoglucosamine + 3'-phosphoadenylyl-sulfate => a [heparan sulfate] containing α-D-N-sulfoglucosamine 3-O-sulfate + adenosine 3',5'-bisphosphate + H+ in the cytosol. 3'-phosphoadenylyl-sulfate:[heparan sulfate]-glucosamine 3-sulfotransferase, encoded by Ecto_sp6_S_contig22_6845_1.

Subsystem: heparan sulfate biosynthesis